One subsystem of Klebsiella (TobyL98/RP2_gutFBA), a genome-scale metabolic model of Klebsiella pneumoniae subsp. pneumoniae MGH 78578: 14 reactions and 14 genes.

1. Erythrose 4-phosphate dehydrogenase, EC 1.2.1.72
   H2O + NAD+ + D-Erythrose 4-phosphate <-> 2 H+ + NADH + 4-Phospho-D-erythronate  (cytosol)
   Genes: 272620.3.peg.1216 or 272620.3.peg.1727 or 272620.3.peg.3361

2. Erythronate 4-phosphate (4per) dehydrogenase, EC 1.1.1.290
   NAD+ + 4-Phospho-D-erythronate <-> H+ + NADH + 2-Oxo-3-hydroxy-4-phosphobutanoate  (cytosol)
   Genes: 272620.3.peg.2721

3. O-Phospho-4-hydroxy-L-threonine:2-oxoglutarate aminotransferase, EC 2.6.1.52
   L-glutamate(1-) + 2-Oxo-3-hydroxy-4-phosphobutanoate <-> O-Phospho-4-hydroxy-L-threonine + 2-Oxoglutarate  (cytosol)
   Genes: 272620.3.peg.952

4. 4-Hydroxy-L-threonine synthase, EC 4.2.3, 4.2.3.1
   H2O + O-Phospho-4-hydroxy-L-threonine -> 4-Hydroxy-L-threonine + phosphate  (cytosol)
   Genes: 272620.3.peg.4

5. Pyridoxine 5-phosphate synthase
   NAD+ + O-Phospho-4-hydroxy-L-threonine + 1-deoxy-D-xylulose 5-phosphate -> 2 H2O + H+ + NADH + CO2 + phosphate + Pyridoxine 5'-phosphate  (cytosol)
   Genes: 272620.3.peg.4886

6. pyridoxine 5'-phosphate oxidase
   O2 + Pyridoxine 5'-phosphate -> Hydrogen peroxide + Pyridoxal 5'-phosphate  (cytosol)
   Genes: 272620.3.peg.1988

7. pyridoxine 5-phosphate oxidase (anaerboic
   NAD+ + Pyridoxine 5'-phosphate -> H+ + NADH + Pyridoxal 5'-phosphate  (cytosol)
   Genes: 272620.3.peg.4006

8. NAD-dependent threonine 4-phosphate dehydrogenase
   NAD+ + O-Phospho-4-hydroxy-L-threonine <-> H+ + NADH + 2-Amino-3-oxo-4-phosphonooxybutyrate  (cytosol)
   Genes: 272620.3.peg.1138 or 272620.3.peg.49

9. 4-hydroxythreonine-4-phosphate dehydrogenase
   H+ + 2-Amino-3-oxo-4-phosphonooxybutyrate -> CO2 + 3-Amino-2-oxopropyl phosphate  (cytosol)

10. pyridoxine 5-phosphate synthase
   3-Amino-2-oxopropyl phosphate + 1-deoxy-D-xylulose 5-phosphate -> 2 H2O + H+ + phosphate + Pyridoxine 5'-phosphate  (cytosol)
   Genes: 272620.3.peg.2897

11. pyridoxamine kinase, EC 2.7.1.35
   ATP + Pyridoxamine -> H+ + ADP + Pyridoxamine 5'-phosphate  (cytosol)
   Genes: 272620.3.peg.1986 or 272620.3.peg.2772

12. pyridoxamine 5'-phosphate oxidase
   H2O + O2 + Pyridoxamine 5'-phosphate -> Hydrogen peroxide + Ammonium + Pyridoxal 5'-phosphate  (cytosol)
   Genes: 272620.3.peg.1988

13. pyridoxal kinase, EC 2.7.1.35
   ATP + Pyridoxal -> H+ + ADP + Pyridoxal 5'-phosphate  (cytosol)
   Genes: 272620.3.peg.1986 or 272620.3.peg.2772

14. pyridoxine kinase, EC 2.7.1.35
   ATP + Pyridoxine -> H+ + ADP + Pyridoxine 5'-phosphate  (cytosol)
   Genes: 272620.3.peg.1986 or 272620.3.peg.2772

Subsystem: Vitamin B6 metabolism